RNA polymerase - Xanthomonas campestris pv. raphani
KEGG pathway xcp03020
Organism: Xanthomonas campestris pv. raphani (Prokaryotes > Bacteria > other Gammaproteobacteria > Xanthomonas)
Derived from the reference map by orthology, which does not show that the pathway is active here.
Class: Genetic Information Processing > Transcription

Genes:
  rpoB (XCR_1080): DNA-directed RNA polymerase, beta subunit [K03043; EC 2.7.7.6]
  rpoC (XCR_1081): DNA-directed RNA polymerase, beta subunit [K03046; EC 2.7.7.6]
  rpoA (XCR_1112): DNA-directed RNA polymerase, alpha subunit [K03040; EC 2.7.7.6]
  XCR_3588: DNA-directed RNA polymerase omega chain [K03060; EC 2.7.7.6]
